Pathway: Cationic antimicrobial peptide (CAMP) resistance - Streptococcus iniae YSFST01-82
KEGG pathway siz01503
Organism: Streptococcus iniae YSFST01-82 (Prokaryotes > Bacteria > Bacilli > Streptococcus)
Projected from a reference pathway through KEGG orthologs, so not all of it need apply to this organism.
Class: Human Diseases > Drug resistance: antimicrobial

Interactions and regulation (reference wiring, genes placed by orthology)
- SI82_03750 [dltD] binds SI82_03740 [dltB].
- SI82_03745 [dltC] binds D-Alanine.

Genes
- SI82_10135: serine protease [K04771; EC 3.4.21.107]
- SI82_07070: peptidylprolyl isomerase [K03767; EC 5.2.1.8]
- SI82_03735: alanine-phosphoribitol ligase [K03367; EC 6.1.1.13]
- SI82_03740: D-alanyl-lipoteichoic acid biosynthesis protein [K03739]
- SI82_03745: alanine-phosphoribitol ligase [K14188; EC 6.1.1.13]
- SI82_03750: cytochrome C552 [K03740]
- SI82_02105: membrane protein [K14205; EC 2.3.2.3]
